One subsystem of AGORA2 Salmonella enterica subsp enterica serovar Agona str 28 O 08, a genome-scale metabolic model of Salmonella enterica subsp enterica serovar Agona str 28 O 08, version 2.01: 12 reactions and 18 genes.

- D-Glutamate <-> 5-Oxo-D-proline + Water in the cytosol. D-Glutamate hydro-lyase (cyclizing), encoded by SA28_RS19265.
- D-Glutamate <-> L-glutamate in the cytosol. glutamate racemase (EC 5.1.1.3), encoded by 1265615.3.2923.peg.
- 2-Oxoglutarate + L-alanine <-> L-glutamate + Pyruvate in the cytosol. L-Alanine Transaminase (EC 2.6.1.2), encoded by 1265615.3.2374.peg.
- ATP + L-glutamate + proton <-> ADP + L-Glutamyl 1-phosphate in the cytosol. ATP:L-glutamate 1-phosphotransferase, encoded by SA28_RS07140 or WP_000111274.1.
- ATP + L-glutamate + Ammonium -> ADP + L-glutamine + proton + hydrogenphosphate in the cytosol. Glutamine Synthetase (EC 6.3.1.2), encoded by 1265615.3.2788_18.peg.
- L-glutamine + Water -> L-glutamate + Ammonium in the cytosol. glutaminase (EC 1.4.1.13, 1.4.7.1, 3.5.1.2, 3.5.1.38, 4.3.3.6, 6.3.4.2, 6.3.5.2, 6.3.5.4, 6.3.5.5), encoded by 1265615.3.3048.peg.
- L-glutamate + proton -> 4-Aminobutanoate + Carbon dioxide in the cytosol. Glutamate Decarboxylase (EC 4.1.1.15), encoded by WP_001278580.1 or WP_000978690.1.
- 4-Aminobutanoate + 2-Oxoglutarate -> L-glutamate + Succinic semialdehyde in the cytosol. 4-aminobutyrate transaminase (EC 2.6.1.19), encoded by SA28_RS09195.
- 2 L-glutamate + Nicotinamide adenine dinucleotide phosphate <-> 2-Oxoglutarate + L-glutamine + proton + Nicotinamide adenine dinucleotide phosphate - reduced in the cytosol. L-Glutamate:NADP+ oxidoreductase (transaminating) (EC 1.4.1.13), encoded by (SA28_RS19320 or SA28_RS24710 or SA28_RS10595) and SA28_RS10590.
- 2-Oxoglutarate + L-glutamine + proton + Nicotinamide adenine dinucleotide - reduced -> 2 L-glutamate + Nicotinamide adenine dinucleotide in the cytosol. glutamate synthase (NADH2) (EC 1.4.1.13), encoded by 1265615.3.3962_2.peg or 1265615.3.806_1.peg or 1265615.3.807_2.peg.
- 1-Pyrroline-5-carboxylate + 2 Water + Nicotinamide adenine dinucleotide -> L-glutamate + proton + Nicotinamide adenine dinucleotide - reduced in the cytosol. 1-pyrroline-5-carboxylate dehydrogenase (EC 1.5.1.12), encoded by SA28_RS15745.
- L-Glutamate 5-semialdehyde + Water + Nicotinamide adenine dinucleotide -> L-glutamate + 2 proton + Nicotinamide adenine dinucleotide - reduced in the cytosol. 1-pyrroline-5-carboxylate dehydrogenase (EC 1.5.1.12), encoded by SA28_RS15745.

Genes: SA28_RS09195, 1265615.3.2374.peg, SA28_RS07140, WP_000111274.1, 1265615.3.2788_18.peg, WP_001278580.1, WP_000978690.1, SA28_RS19265, 1265615.3.3048.peg, SA28_RS19320, SA28_RS24710, SA28_RS10595, SA28_RS10590, 1265615.3.2923.peg, 1265615.3.3962_2.peg, 1265615.3.806_1.peg, 1265615.3.807_2.peg, SA28_RS15745

Subsystem: Glutamate metabolism